Limonene and pinene degradation in Haemophilus influenzae
Subsystem of 727.972 (emmamglass/Bacterial_Pathogens_GENRE_Database), a genome-scale metabolic model of Haemophilus influenzae. It holds 4 reactions and 2 genes.
The model file names no subsystems; reactions are grouped by the subsystem or pathway that their identifiers have in BiGG, VMH, KEGG or MetaCyc, so a group may be only a fragment of its pathway.
Gene identifiers with a prefix, such as kphy:AOZ06_24390, appear to be sequence matches in KEGG and can belong to other species.

1. 4-isopropenyl-7-methyloxepan-2-one lactonohydrolase (rxn14136_c), EC 3.1.1.83
   (4S,7R)-4-Isopropenyl-7-methyl-2-oxo-oxepanone + H2O -> (3S)-6-Hydroxy-3-isopropenyl-heptanoate + H+  (cytosol)
   Genes: kphy:AOZ06_24390 or lmoi:VV02_08280

2. Monoterpene Epsilon-Lactone Hydrolase (rxn04259_c), EC 3.1.1.83
   (3S,6S)-6-Isopropenyl-3-methyl-2-oxo-oxepanone -> (5S)-6-Hydroxy-5-isopropenyl-2-methylhexanoate  (cytosol)
   Genes: kphy:AOZ06_24390 or lmoi:VV02_08280

3. Monoterpene Epsilon-Lactone Hydrolase (rxn04256_c), EC 3.1.1.83
   (4R,7R)-4-Isopropenyl-7-methyl-2-oxo-oxepanone -> (3R)-6-Hydroxy-3-isopropenyl-heptanoate  (cytosol)
   Genes: kphy:AOZ06_24390 or lmoi:VV02_08280

4. Isopropenylmethyloxepan-2-One Lactonohydrolase (rxn04257_c), EC 3.1.1.83
   (3S,6R)-6-Isopropenyl-3-methyl-2-oxo-oxepanone -> (5R)-6-Hydroxy-5-isopropenyl-2-methylhexanoate  (cytosol)
   Genes: kphy:AOZ06_24390 or lmoi:VV02_08280